One subsystem of AGORA 1.03 Delftia acidovorans SPH-1, a genome-scale metabolic model of Delftia acidovorans SPH-1: 21 reactions and 32 genes.

reaction | equation | compartment | EC | gene rule | PMID
L-Arogenate hydro-lyase | L-Arogenate + H+ -> CO2 + H2O + L-phenylalanine | cytosol | 4.2.1.51, 4.2.1.91 | 398578.3.peg.1865 or 398578.3.peg.735 | -
L-Phenylalanine,tetrahydrobiopterin:oxygen oxidoreductase | O2 + L-phenylalanine + 5,6,7,8-tetrahydrobiopterin -> 6,7-dihydrobiopterin + H2O + L-tyrosine | cytosol | - | g.1274.peg.114 | -
Phenylalanine Transaminase | 2-Oxoglutarate + L-phenylalanine <-> L-glutamate(1-) + keto-phenylpyruvate | cytosol | 2.6.1.1, 2.6.1.5, 2.6.1.57 | 398578.5.peg.5577 | -
Phenylpyruvate:Oxygen Oxidoreductase (Hydroxylating, Decarboxylating) | O2 + keto-phenylpyruvate -> 2-Hydroxyphenylacetate + CO2 | cytosol | 1.13.11.27 | (g.1274.peg.3564 or g.1274.peg.3428 or g.1274.peg.4107) or (g.1274.peg.4107 or g.1274.peg.3428 or g.1274.peg.3564) | -
L-Phenylalanine, Tetrahydrobiopterin:Oxygen Oxidoreductase (4-Hydroxylating) | O2 + L-phenylalanine + 5,6,7,8-tetrahydrobiopterin -> 4a-hydroxytetrahydrobiopterin + L-tyrosine | cytosol | - | g.1274.peg.114 | -
L-Phenylalanine Carboxy-Lyase | H+ + L-phenylalanine -> CO2 + 2-phenylethanaminium | cytosol | 4.1.1.28, 4.1.1.53 | g.1274.peg.1527 | -
3-deoxy-D-arabino-heptulosonate 7-phosphate synthetase | D-Erythrose 4-phosphate + H2O + Phosphoenolpyruvate -> 2-Dehydro-3-deoxy-D-arabino-heptonate 7-phosphate + phosphate | cytosol | 2.5.1.54 | (g.1274.peg.1125 or g.1274.peg.217) and unknown genes | -
3-dehydroquinate synthase | 2-Dehydro-3-deoxy-D-arabino-heptonate 7-phosphate -> 3-Dehydroquinate + phosphate | cytosol | 4.2.3.4 | g.1274.peg.5976 | -
3-dehydroquinate dehydratase, irreversible | 3-Dehydroquinate -> 3-Dehydroshikimate + H2O | cytosol | 4.2.1.10 | g.1274.peg.1753 or g.1274.peg.3518 | -
3-Dehydroshikimate hydro-lyase | 3-Dehydroshikimate -> Protocatechuate + H2O | cytosol | 4.2.1.118 | g.1274.peg.1741 | -
shikimate dehydrogenase | 3-Dehydroshikimate + H+ + NADPH <-> NADP+ + Shikimate | cytosol | 1.1.1.25, 1.1.1.282 | g.1274.peg.3122 or g.1274.peg.24 | -
shikimate kinase | ATP + Shikimate -> ADP + H+ + Shikimate 5-phosphate | cytosol | 2.7.1.71 | 398578.3.peg.5557 | -
3-phosphoshikimate 1-carboxyvinyltransferase | Phosphoenolpyruvate + Shikimate 5-phosphate <-> 5-O-(1-Carboxyvinyl)-3-phosphoshikimate + phosphate | cytosol | 2.5.1.19 | 398578.3.peg.4705 | -
chorismate synthase | 5-O-(1-Carboxyvinyl)-3-phosphoshikimate -> chorismate + phosphate | cytosol | 4.2.3.5 | 398578.3.peg.4939 | -
chorismate mutase | chorismate -> Prephenate | cytosol | 5.4.99.5 | 398578.3.peg.4703 or 398578.3.peg.752 | -
L-arogenate:2-oxoglutarate aminotransferase | L-Arogenate + Oxaloacetate <-> L-aspartate(1-) + Prephenate | cytosol | - | 398578.3.peg.2808 or 398578.3.peg.2834 or 398578.3.peg.3523 or 398578.3.peg.3986 or 398578.3.peg.4270 or 398578.3.peg.5503 or 398578.3.peg.5653 or 398578.3.peg.5750 | -
prephenate dehydratase | H+ + Prephenate -> CO2 + H2O + keto-phenylpyruvate | cytosol | 4.2.1.51, 4.2.1.91 | 398578.3.peg.1865 or 398578.3.peg.4703 or 398578.3.peg.735 | -
2-oxopent-4-enoate hydratase | H2O + 2-Oxopent-4-enoate -> 4-Hydroxy-2-oxopentanoate | cytosol | 4.2.1.80 | g.1274.peg.1872 | -
Phenylacetate Coenzyme A Ligase | ATP + CoA + phenylacetate -> AMP + phenylacetyl-CoA(4-) + Diphosphate | cytosol | 6.2.1.30 | g.1274.peg.5969 or g.1274.peg.5360 | -
predicted multicomponent oxygenase/reductase subunit for phenylacetic acid degradation | H2O + O2 + phenylacetyl-CoA(4-) -> cis-dihydrodiol derivative of phenylacetyl-CoA | cytosol | - | - | -
Beta-ketoadipyl-CoA thiolase | CoA + cis-dihydrodiol derivative of phenylacetyl-CoA + H2O -> Acetyl-CoA + 3-hydroxyadipyl-CoA | cytosol | - | - | -

Subsystem: Phenylalanine metabolism